De Novo Triacylglycerol Biosynthesis TG(i-22:0/i-12:0/21:0) (SMP0042111, PW043015)

Organism: Homo sapiens
Category: Metabolic

Reactions and transport:
1. NADH + Dihydroxyacetone phosphate + Hydrogen Ion => NAD + Glycerol 3-phosphate; catalysed by Glycerol-3-phosphate dehydrogenase [NAD(+)], cytoplasmic (GPD1)
2. Isodocosanoyl-CoA + Glycerol 3-phosphate => Coenzyme A + LPA(i-22:0/0:0); catalysed by Glycerol-3-phosphate acyltransferase 1, mitochondrial (GPAM)
3. LPA(i-22:0/0:0) + Isododecanoyl-CoA => Coenzyme A + PA(i-22:0/i-12:0); catalysed by 1-acyl-sn-glycerol-3-phosphate acyltransferase alpha (AGPAT1)
4. Water + PA(i-22:0/i-12:0) => DG(i-22:0/i-12:0/0:0) + Phosphate; catalysed by Phosphatidate phosphatase LPIN1 (LPIN1)
5. Heneicosanoyl-CoA + DG(i-22:0/i-12:0/0:0) => Coenzyme A + TG(i-22:0/i-12:0/21:0); catalysed by Diacylglycerol O-acyltransferase 1 (DGAT1)

Linked pathways:
Glycolysis via Dihydroxyacetone phosphate

Proteins:
Glycerol-3-phosphate acyltransferase 1, mitochondrial (GPAM, Q9HCL2); Glycerol-3-phosphate dehydrogenase [NAD(+)], cytoplasmic (GPD1, P21695); 1-acyl-sn-glycerol-3-phosphate acyltransferase alpha (AGPAT1, Q99943); Diacylglycerol O-acyltransferase 1 (DGAT1, O75907); Phosphatidate phosphatase LPIN1 (LPIN1, Q14693)

Metabolites:
Coenzyme A; DG(i-22:0/i-12:0/0:0); Dihydroxyacetone phosphate; Glycerol 3-phosphate; Heneicosanoyl-CoA; Hydrogen Ion; Isodocosanoyl-CoA; Isododecanoyl-CoA; LPA(i-22:0/0:0); NAD; NADH; PA(i-22:0/i-12:0); Phosphate; TG(i-22:0/i-12:0/21:0); Water

Description:
A triglyceride (TG, triacylglycerol, TAG, or triacylglyceride) is an ester derived from glycerol and three fatty acids. Triglycerides are the main constituents of body fat in humans and other animals, as well as vegetable fat. They are also present in the blood to enable the bidirectional transference of adipose fat and blood glucose from the liver, and are a major component of human skin oils. (Wikipedia) De novo biosynthesis of triglycerides is also known as the phosphatidic acid pathway, and it is mainly associated with the liver and adipose tissue. All membrane-localized enzymes are coloured dark green in the image. First, dihydroxyacetone phosphate (or glycerone phosphate) from glycolysis is used by the cytosolic enzyme glycerol-3-phosphate dehydrogenase [NAD(+)] to synthesize sn-glycerol 3-phosphate. Second, the mitochondrial outer membrane enzyme glycerol-3-phosphate acyltransferase esterifies an acyl-group to the sn-1 position of sn-glycerol 3-phosphate to form 1-acyl-sn-glycerol 3-phosphate (lysophosphatidic acid or LPA). The next three steps are localized to the endoplasmic reticulum membrane. The enzyme 1-acyl-sn-glycerol-3-phosphate acyltransferase converts LPA into phosphatidic acid (1,2-diacyl-sn-glycerol 3-phosphate) by esterifying an acyl-group to the sn-2 position of the glycerol backbone. Next, magnesium-dependent phosphatidate phosphatase catalyzes the conversion of phosphatidic acid into diacylglycerol. Last, the enzyme diacylglycerol O-acyltransferase synthesizes triacylglycerol from diacylglycerol and a fatty acyl-CoA.

References:
PMID 18238778, PMID 21873652, PMID 16214399, PMID 8944226, PMID 24549054, PMID 7772607, PMID 14702039, PMID 17974005